One subsystem of SRR9222488.asm1 (Gibbons-Lab/2021_microbiome_course_data), a genome-scale metabolic model of an organism or community that the file does not name: 13 reactions and 8 genes.
The model file names no subsystems; reactions are grouped by the subsystem or pathway that their identifiers have in BiGG, VMH, KEGG or MetaCyc, so a group may be only a fragment of its pathway.

- 3 UMP + H2O <=> Phosphate + Uridine in the cytosol. 3  nucleotidase  3  UMP (EC 3.1.3.6), encoded by k79_94_92.
- 3 CMP + H2O <=> Cytidine + Phosphate in the cytosol. 3  nucleotidase  3  cMP (EC 3.1.3.6), encoded by k79_94_92.
- Guanosine 3 phosphate + H2O <=> Guanosine + Phosphate in the cytosol. 3  nucleotidase  guanosine 3  phosphate (EC 3.1.3.6), encoded by k79_94_92.
- ATP + Deoxycytidine => ADP + DCMP + H+ in the cytosol. Deoxycytidine kinase (EC 2.7.1.145, 2.7.1.213, 2.7.1.74), encoded by k79_38_70 or k79_6_5.
- ATP + Deoxyinosine => ADP + DIMP C10H12N4O7P + H+ in the cytosol. Deoxyinosine kinase, encoded by k79_110_161 or k79_6_6.
- GTP + NAD+ => GDP + H+ + NADP+ in the cytosol. NAD kinase  GTP (EC 2.7.1.23), encoded by k79_96_66.
- DATP + NAD+ => DADP + H+ + NADP+ in the cytosol. NAD kinase  dATP (EC 2.7.1.23), encoded by k79_96_66.
- DGTP + NAD+ => DGDP + H+ + NADP+ in the cytosol. NAD kinase  dGTP (EC 2.7.1.23), encoded by k79_96_66.
- DCTP + NAD+ => DCDP + H+ + NADP+ in the cytosol. NAD kinase  dCTP (EC 2.7.1.23), encoded by k79_96_66.
- DTTP + NAD+ => DTDP + H+ + NADP+ in the cytosol. NAD kinase  dTTP (EC 2.7.1.23), encoded by k79_96_66.
- ATP + N2-Formyl-N1-(5-phospho-D-ribosyl)glycinamide + L-Glutamine + H2O => ADP + 2-(Formamido)-N1-(5-phospho-D-ribosyl)acetamidine + L-Glutamate + 2 H+ + Phosphate in the cytosol. Phosphoribosylformylglycinamidine synthase (EC 6.3.5.3), encoded by k79_74_9.
- ATP + 2-(Formamido)-N1-(5-phospho-D-ribosyl)acetamidine => ADP + 5-amino-1-(5-phospho-D-ribosyl)imidazole + H+ + Phosphate in the cytosol. Phosphoribosylaminoimidazole synthetase (EC 6.3.3.1), encoded by k79_74_6.
- 2 H2O + O2 + Urate => Allantoin + CO2 + Hydrogen peroxide in the cytosol. Uricase (EC 1.7.3.3), no gene assigned.

Subsystem: Nucleotides and nucleic acids